Gut microbiome atlas model msp_0824: Fatty acid elongation
Organism: [Clostridium] sp. CAG:967 (metagenomic species pangenome msp_0824)
6 reactions.
The model file names no subsystems; reactions are grouped by the subsystem or pathway that their identifiers have in BiGG, VMH, KEGG or MetaCyc, so a group may be only a fragment of its pathway.

1. (S)-3-Hydroxyhexadecanoyl-CoA:NAD+ oxidoreductase, EC 1.1.1.35, 1.1.1.211
   NAD + (S)-3-Hydroxyhexadecanoyl-CoA <-> NADH + H+ + 3-Oxopalmitoyl-CoA  (cytosol)

2. (S)-3-Hydroxydodecanoyl-CoA:NAD+ oxidoreductase, EC 1.1.1.35, 1.1.1.211
   NAD + (S)-3-Hydroxydodecanoyl-CoA <-> NADH + H+ + 3-Oxododecanoyl-CoA  (cytosol)

3. (S)-Hydroxydecanoyl-CoA:NAD+ oxidoreductase, EC 1.1.1.35, 1.1.1.211
   NADH + H+ + 3-Oxodecanoyl-CoA -> NAD + (S)-Hydroxydecanoyl-CoA  (cytosol)

4. (S)-Hydroxyoctanoyl-CoA:NAD+ oxidoreductase, EC 1.1.1.35, 1.1.1.211
   NADH + H+ + 3-Oxooctanoyl-CoA -> NAD + (S)-Hydroxyoctanoyl-CoA  (cytosol)

5. (S)-Hydroxyhexanoyl-CoA:NAD+ oxidoreductase, EC 1.1.1.35, 1.1.1.211
   NADH + H+ + 3-Oxohexanoyl-CoA -> NAD + (S)-Hydroxyhexanoyl-CoA  (cytosol)

6. (S)-3-Hydroxytetradecanoyl-CoA:NAD+ oxidoreductase, EC 1.1.1.35, 1.1.1.211
   NAD + (S)-3-Hydroxytetradecanoyl-CoA <-> NADH + H+ + 3-Oxotetradecanoyl-CoA  (cytosol)